model_modified (SysBioChalmers/EnzymeConstrained_humanModels): Sulfur metabolism
Organism: Homo sapiens
4 reactions and 4 genes.

1. HMR_3861, EC 2.6.1.1
   3-sulfinoalanine + AKG + H+ -> 3-sulfinylpyruvic acid + glutamate  (cytosol)
   Genes: GOT1

2. HMR_4084, EC 3.1.3.7
   H2O + PAP -> AMP + Pi  (cytosol)
   Genes: BPNT2 or BPNT1
   Evidence: PMID 10224133

3. HMR_4187, EC 3.1.3.7
   H2O + PAPS -> adenylyl sulfate + Pi  (cytosol)
   Genes: BPNT2 or BPNT1
   Evidence: PMID 10224133

4. S-Adenosyl-L-Methionine:Sarcosine N-Methyltransferase, EC 1.5.8.4
   dimethylglycine + H+ + SAH -> SAM + sarcosine  (cytosol)
   Genes: DMGDH